Bifidobacterium adolescentis ATCC 15703 (Anna-cell/mimeco): Unassigned
Organism: Bifidobacterium adolescentis ATCC 15703
3 reactions and 2 genes.

- ATP + D-glycerate → 3-Phospho-D-glycerate + ADP + H+ in the cytosol. ATP:(R)-Glycerate 3-Phosphotransferase Ec:2.7.1.31, encoded by 367928.17.peg.1291.
- Isocitrate + NADP+ ⇌ oxalatosuccinate(3-) + H+ + NADPH in the cytosol. Isocitrate:NADP+ Oxidoreductase (Decarboxylating) Ec:1.1.1.42, encoded by 367928.17.peg.834.
- oxalatosuccinate(3-) + H+ → 2-Oxoglutarate + CO2 in the cytosol. Oxalosuccinate:NADP+ Oxidoreductase (Decarboxylating) Ec:1.1.1.42, encoded by 367928.17.peg.834.